# 2-Oxocarboxylic acid metabolism - Shouchella lehensis
KEGG pathway ble01210
Organism: Shouchella lehensis (Prokaryotes > Bacteria > Bacilli > Shouchella)
Derived from the reference map by orthology, which does not show that the pathway is active here.
Class: Pathway map

## Valine/isoleucine biosynthesis, pyruvate => valine / 2-oxobutanoate => isoleucine (module M00019, complete in this genome)
1. Pyruvate => (S)-2-Acetolactate. (S)-2-Acetolactate + CO2 <=> 2 Pyruvate (R00226, EC 2.2.1.6). Catalysed by acetolactate synthase I/II/III large subunit: BleG1_0769, BleG1_2635; acetolactate synthase I/III small subunit: BleG1_2634.
2. (S)-2-Acetolactate <=> 3-Hydroxy-3-methyl-2-oxobutanoic acid (R05071, EC 1.1.1.86). Catalysed by ketol-acid reductoisomerase: BleG1_2633.
3. 3-Hydroxy-3-methyl-2-oxobutanoic acid => (R)-2,3-Dihydroxy-3-methylbutanoate. (R)-2,3-Dihydroxy-3-methylbutanoate + NADP+ <=> 3-Hydroxy-3-methyl-2-oxobutanoic acid + NADPH + H+ (R04440, EC 1.1.1.86). Catalysed by ketol-acid reductoisomerase: BleG1_2633.
Alternative to steps 2-3: (S)-2-Acetolactate => (R)-2,3-Dihydroxy-3-methylbutanoate. (R)-2,3-Dihydroxy-3-methylbutanoate + NADP+ <=> (S)-2-Acetolactate + NADPH + H+ (R04439, EC 1.1.1.86). Catalysed by ketol-acid reductoisomerase: BleG1_2633.
4. (R)-2,3-Dihydroxy-3-methylbutanoate => 3-Methyl-2-oxobutanoic acid. (R)-2,3-Dihydroxy-3-methylbutanoate <=> 3-Methyl-2-oxobutanoic acid + H2O (R04441, EC 4.2.1.9). Catalysed by dihydroxy-acid dehydratase: BleG1_2636.
5. 3-Methyl-2-oxobutanoic acid <=> L-Valine. L-Valine + 2-Oxoglutarate <=> 3-Methyl-2-oxobutanoic acid + L-Glutamate (R01214, EC 2.6.1.42). Catalysed by branched-chain amino acid aminotransferase: BleG1_1683.
6. New starting compound: 2-Oxobutanoate => (S)-2-Aceto-2-hydroxybutanoate. Pyruvate + 2-Oxobutanoate <=> (S)-2-Aceto-2-hydroxybutanoate + CO2 (R08648, EC 2.2.1.6). Catalysed by acetolactate synthase I/II/III large subunit: BleG1_0769, BleG1_2635; acetolactate synthase I/III small subunit: BleG1_2634.
7. (S)-2-Aceto-2-hydroxybutanoate <=> (R)-3-Hydroxy-3-methyl-2-oxopentanoate (R05069, EC 1.1.1.86). Catalysed by ketol-acid reductoisomerase: BleG1_2633.
8. (R)-3-Hydroxy-3-methyl-2-oxopentanoate => (R)-2,3-Dihydroxy-3-methylpentanoate. (R)-2,3-Dihydroxy-3-methylpentanoate + NADP+ <=> (R)-3-Hydroxy-3-methyl-2-oxopentanoate + NADPH + H+ (R05068, EC 1.1.1.86). Catalysed by ketol-acid reductoisomerase: BleG1_2633.
9. (R)-2,3-Dihydroxy-3-methylpentanoate => (S)-3-Methyl-2-oxopentanoic acid. (R)-2,3-Dihydroxy-3-methylpentanoate <=> (S)-3-Methyl-2-oxopentanoic acid + H2O (R05070, EC 4.2.1.9). Catalysed by dihydroxy-acid dehydratase: BleG1_2636.
10. (S)-3-Methyl-2-oxopentanoic acid <=> L-Isoleucine. L-Isoleucine + 2-Oxoglutarate <=> (S)-3-Methyl-2-oxopentanoic acid + L-Glutamate (R02199, EC 2.6.1.42). Catalysed by branched-chain amino acid aminotransferase: BleG1_1683.

## Citrate cycle, first carbon oxidation, oxaloacetate => 2-oxoglutarate (module M00010, complete in this genome)
1. Oxaloacetate + Acetyl-CoA => Citrate. Citrate + CoA <=> Acetyl-CoA + H2O + Oxaloacetate (R00351, EC 2.3.3.1, 2.3.3.5). Catalysed by citrate synthase: BleG1_1637, BleG1_2709.
2. Citrate => Isocitrate. Citrate <=> cis-Aconitate + H2O (R01325, EC 4.2.1.3). Catalysed by aconitate hydratase: BleG1_2150. Then: Isocitrate <=> cis-Aconitate + H2O (R01900, EC 4.2.1.3). Catalysed by aconitate hydratase: BleG1_2150. Alternatively: Citrate <=> Isocitrate (R01324, EC 4.2.1.3). Catalysed by aconitate hydratase: BleG1_2150.
3. Isocitrate => 2-Oxoglutarate. Isocitrate + NADP+ <=> Oxalosuccinate + NADPH + H+ (R01899, EC 1.1.1.42). Catalysed by isocitrate dehydrogenase: BleG1_2708. Then: Oxalosuccinate <=> 2-Oxoglutarate + CO2 (R00268, EC 1.1.1.42). Catalysed by isocitrate dehydrogenase: BleG1_2708. Alternatively: Isocitrate + NADP+ <=> 2-Oxoglutarate + CO2 + NADPH + H+ (R00267, EC 1.1.1.42). Catalysed by isocitrate dehydrogenase: BleG1_2708.

## Ornithine biosynthesis, glutamate => ornithine (module M00028, complete in this genome)
1. L-Glutamate => N-Acetyl-L-glutamate. Acetyl-CoA + L-Glutamate <=> CoA + N-Acetyl-L-glutamate (R00259, EC 2.3.1.1). Catalysed by glutamate N-acetyltransferase / amino-acid N-acetyltransferase: BleG1_2555.
2. N-Acetyl-L-glutamate => N-Acetyl-L-glutamate 5-phosphate. ATP + N-Acetyl-L-glutamate <=> ADP + N-Acetyl-L-glutamate 5-phosphate (R02649, EC 2.7.2.8). Catalysed by acetylglutamate kinase: BleG1_2554.
3. N-Acetyl-L-glutamate 5-phosphate => N-Acetyl-L-glutamate 5-semialdehyde. N-Acetyl-L-glutamate 5-semialdehyde + Orthophosphate + NADP+ <=> N-Acetyl-L-glutamate 5-phosphate + NADPH + H+ (R03443, EC 1.2.1.38). Catalysed by N-acetyl-gamma-glutamyl-phosphate reductase: BleG1_2556.
4. N-Acetyl-L-glutamate 5-semialdehyde => N-Acetylornithine. N-Acetylornithine + 2-Oxoglutarate <=> N-Acetyl-L-glutamate 5-semialdehyde + L-Glutamate (R02283, EC 2.6.1.11). Catalysed by acetylornithine/N-succinyldiaminopimelate aminotransferase: BleG1_2411, BleG1_2553.
5. N-Acetylornithine => L-Ornithine. N-Acetylornithine + H2O <=> Acetate + L-Ornithine (R00669, EC 3.5.1.16). Catalysed by acetylornithine deacetylase: BleG1_0771. Alternatively: N-Acetylornithine + L-Glutamate <=> L-Ornithine + N-Acetyl-L-glutamate (R02282, EC 2.3.1.35). Catalysed by glutamate N-acetyltransferase / amino-acid N-acetyltransferase: BleG1_2555.

## Leucine biosynthesis, 2-oxoisovalerate => 2-oxoisocaproate (module M00432, complete in this genome)
1. 3-Methyl-2-oxobutanoic acid + Acetyl-CoA => alpha-Isopropylmalate. alpha-Isopropylmalate + CoA <=> Acetyl-CoA + 3-Methyl-2-oxobutanoic acid + H2O (R01213, EC 2.3.3.13). Catalysed by 2-isopropylmalate synthase: BleG1_2632.
2. alpha-Isopropylmalate => (2R,3S)-3-Isopropylmalate. alpha-Isopropylmalate <=> 2-Isopropylmaleate + H2O (R03968, EC 4.2.1.33). Catalysed by 3-isopropylmalate/(R)-2-methylmalate dehydratase large subunit: BleG1_2630; 3-isopropylmalate/(R)-2-methylmalate dehydratase small subunit: BleG1_2629. Then: (2R,3S)-3-Isopropylmalate <=> 2-Isopropylmaleate + H2O (R04001, EC 4.2.1.33). Catalysed by 3-isopropylmalate/(R)-2-methylmalate dehydratase large subunit: BleG1_2630; 3-isopropylmalate/(R)-2-methylmalate dehydratase small subunit: BleG1_2629.
3. (2R,3S)-3-Isopropylmalate => 4-Methyl-2-oxopentanoate. (2R,3S)-3-Isopropylmalate + NAD+ <=> (2S)-2-Isopropyl-3-oxosuccinate + NADH + H+ (R04426, EC 1.1.1.85). Catalysed by 3-isopropylmalate dehydrogenase: BleG1_0889, BleG1_2631. Then: 4-Methyl-2-oxopentanoate + CO2 <=> (2S)-2-Isopropyl-3-oxosuccinate (R01652). Non-enzymatic.

## Ectoine biosynthesis, aspartate => ectoine (module M00033, complete in this genome)
1. L-Aspartate => 4-Phospho-L-aspartate. ATP + L-Aspartate <=> ADP + 4-Phospho-L-aspartate (R00480, EC 2.7.2.4). Catalysed by aspartate kinase: BleG1_1573, BleG1_2202.
2. 4-Phospho-L-aspartate => L-Aspartate 4-semialdehyde. L-Aspartate 4-semialdehyde + Orthophosphate + NADP+ <=> 4-Phospho-L-aspartate + NADPH + H+ (R02291, EC 1.2.1.11). Catalysed by aspartate-semialdehyde dehydrogenase: BleG1_2203.
3. L-Aspartate 4-semialdehyde => L-2,4-Diaminobutanoate. L-Glutamate + L-Aspartate 4-semialdehyde <=> 2-Oxoglutarate + L-2,4-Diaminobutanoate (R06977, EC 2.6.1.76). Catalysed by diaminobutyrate-2-oxoglutarate transaminase: BleG1_0294.
4. L-2,4-Diaminobutanoate => N(gamma)-Acetyldiaminobutyrate. L-2,4-Diaminobutanoate + Acetyl-CoA <=> N(gamma)-Acetyldiaminobutyrate + CoA (R06978, EC 2.3.1.178). Catalysed by L-2,4-diaminobutyric acid acetyltransferase: BleG1_0293.
5. N(gamma)-Acetyldiaminobutyrate => Ectoine. N(gamma)-Acetyldiaminobutyrate <=> H2O + Ectoine (R06979, EC 4.2.1.108). Catalysed by L-ectoine synthase: BleG1_0295.

## Isoleucine biosynthesis, pyruvate => 2-oxobutanoate (module M00535, partly present)
1. Pyruvate => (R)-2-Methylmalate. Reaction R07399. No gene is listed for this step.
2. (R)-2-Methylmalate => 2-Methylmaleate. (R)-2-Methylmalate <=> 2-Methylmaleate + H2O (R03896, EC 4.2.1.35). Catalysed by 3-isopropylmalate/(R)-2-methylmalate dehydratase large subunit: BleG1_2630; 3-isopropylmalate/(R)-2-methylmalate dehydratase small subunit: BleG1_2629.
3. 2-Methylmaleate => D-erythro-3-Methylmalate. 2-Methylmaleate + H2O <=> D-erythro-3-Methylmalate (R03898, EC 4.2.1.35). Catalysed by 3-isopropylmalate/(R)-2-methylmalate dehydratase large subunit: BleG1_2630; 3-isopropylmalate/(R)-2-methylmalate dehydratase small subunit: BleG1_2629.
4. D-erythro-3-Methylmalate => 2-Oxobutanoate. 2-Oxobutanoate + CO2 + NADH + H+ <=> D-erythro-3-Methylmalate + NAD+ (R00994, EC 1.1.1.85). Catalysed by 3-isopropylmalate dehydrogenase: BleG1_0889, BleG1_2631.

## Further reactions
2-Oxoglutarate => Succinyl-CoA. 2-Oxoglutarate + CoA + NAD+ <=> Succinyl-CoA + CO2 + NADH + H+ (R08549, EC 1.2.1.105). Catalysed by 2-oxoglutarate dehydrogenase E1 component: BleG1_2108; dihydrolipoyl dehydrogenase: BleG1_2399, BleG1_2431; 2-oxoglutarate dehydrogenase E2 component (dihydrolipoamide succinyltransferase): BleG1_2107.
2-Oxoadipate => Glutaryl-CoA. 2-Oxoadipate + CoA + NAD+ <=> Glutaryl-CoA + CO2 + NADH + H+ (R01933, EC 1.2.1.-). Catalysed by dihydrolipoyl dehydrogenase: BleG1_2399, BleG1_2431; 2-oxoglutarate dehydrogenase E2 component (dihydrolipoamide succinyltransferase): BleG1_2107.
2-Oxoadipate <=> L-2-Aminoadipate. L-2-Aminoadipate + 2-Oxoglutarate <=> 2-Oxoadipate + L-Glutamate (R01939, EC 2.6.1.39). Catalysed by 2-aminoadipate transaminase: BleG1_1317.
Pyruvate => Acetyl-CoA. Pyruvate + CoA + NAD+ <=> Acetyl-CoA + CO2 + NADH + H+ (R00209, EC 1.2.1.104). Catalysed by pyruvate dehydrogenase E1 component subunit alpha: BleG1_2402; pyruvate dehydrogenase E1 component subunit beta: BleG1_2401; dihydrolipoyl dehydrogenase: BleG1_2399, BleG1_2431; pyruvate dehydrogenase E2 component (dihydrolipoyllysine-residue acetyltransferase): BleG1_2400.
3-Methyl-2-oxobutanoic acid => 2-Methylpropanoyl-CoA. 3-Methyl-2-oxobutanoic acid + CoA + NAD+ <=> 2-Methylpropanoyl-CoA + CO2 + NADH + H+ (R01210, EC 1.2.1.25). Catalysed by 2-oxoisovalerate dehydrogenase E1 component subunit alpha: BleG1_2430; 2-oxoisovalerate dehydrogenase E1 component subunit beta: BleG1_2429; dihydrolipoyl dehydrogenase: BleG1_2399, BleG1_2431; 2-oxoisovalerate dehydrogenase E2 component (dihydrolipoyl transacylase): BleG1_2428.
2-Oxobutanoate <=> (S)-2-Aminobutanoate. (S)-2-Aminobutanoate + 2-Oxoglutarate <=> 2-Oxobutanoate + L-Glutamate (R10991, EC 2.6.1.42). Catalysed by branched-chain amino acid aminotransferase: BleG1_1683.
(S)-3-Methyl-2-oxopentanoic acid => (S)-2-Methylbutanoyl-CoA. (S)-3-Methyl-2-oxopentanoic acid + CoA + NAD+ <=> (S)-2-Methylbutanoyl-CoA + CO2 + NADH + H+ (R03171, EC 1.2.1.25). Catalysed by 2-oxoisovalerate dehydrogenase E1 component subunit alpha: BleG1_2430; 2-oxoisovalerate dehydrogenase E1 component subunit beta: BleG1_2429; dihydrolipoyl dehydrogenase: BleG1_2399, BleG1_2431; 2-oxoisovalerate dehydrogenase E2 component (dihydrolipoyl transacylase): BleG1_2428.
alpha-Isopropylmalate => (2R,3S)-3-Isopropylmalate. (2R,3S)-3-Isopropylmalate <=> alpha-Isopropylmalate (R10170, EC 4.2.1.33). Catalysed by 3-isopropylmalate/(R)-2-methylmalate dehydratase large subunit: BleG1_2630; 3-isopropylmalate/(R)-2-methylmalate dehydratase small subunit: BleG1_2629.
(2R,3S)-3-Isopropylmalate => 4-Methyl-2-oxopentanoate. (2R,3S)-3-Isopropylmalate + NAD+ <=> 4-Methyl-2-oxopentanoate + CO2 + NADH + H+ (R10052, EC 1.1.1.85). Catalysed by 3-isopropylmalate dehydrogenase: BleG1_0889, BleG1_2631.
4-Methyl-2-oxopentanoate <=> L-Leucine. L-Leucine + 2-Oxoglutarate <=> 4-Methyl-2-oxopentanoate + L-Glutamate (R01090, EC 2.6.1.42). Catalysed by branched-chain amino acid aminotransferase: BleG1_1683.
4-Methyl-2-oxopentanoate => 3-Methylbutanoyl-CoA. 4-Methyl-2-oxopentanoate + CoA + NAD+ <=> 3-Methylbutanoyl-CoA + CO2 + NADH + H+ (R01651, EC 1.2.1.25). Catalysed by 2-oxoisovalerate dehydrogenase E1 component subunit alpha: BleG1_2430; 2-oxoisovalerate dehydrogenase E1 component subunit beta: BleG1_2429; dihydrolipoyl dehydrogenase: BleG1_2399, BleG1_2431; 2-oxoisovalerate dehydrogenase E2 component (dihydrolipoyl transacylase): BleG1_2428.
L-Alanine <=> Pyruvate. L-Alanine + Glyoxylate <=> Pyruvate + Glycine (R00369, EC 2.6.1.-). Catalysed by 2-aminoadipate transaminase: BleG1_1317.
2-(2'-Methylthio)ethylmalic acid <=> 3-(2'-Methylthio)ethylmalic acid (R08620, EC 4.2.1.170). Catalysed by 3-isopropylmalate/(R)-2-methylmalate dehydratase large subunit: BleG1_2630.
Links 2-Oxo-5-methylthiopentanoic acid and Homomethionine. 2-Oxo-5-methylthiopentanoic acid + L-Amino acid <=> Homomethionine + 2-Oxo acid (R08622, EC 2.6.1.-). Catalysed by branched-chain amino acid aminotransferase: BleG1_1683.
2-(3'-Methylthio)propylmalic acid <=> 3-(3'-Methylthio)propylmalic acid (R08624, EC 4.2.1.170). Catalysed by 3-isopropylmalate/(R)-2-methylmalate dehydratase large subunit: BleG1_2630.
Links 2-Oxo-6-methylthiohexanoic acid and Dihomomethionine. 2-Oxo-6-methylthiohexanoic acid + L-Amino acid <=> Dihomomethionine + 2-Oxo acid (R08626, EC 2.6.1.-). Catalysed by branched-chain amino acid aminotransferase: BleG1_1683.
2-(4'-Methylthio)butylmalic acid <=> 3-(4'-Methylthio)butylmalic acid (R08628, EC 4.2.1.170). Catalysed by 3-isopropylmalate/(R)-2-methylmalate dehydratase large subunit: BleG1_2630.
2-(5'-Methylthio)pentylmalic acid <=> 3-(5'-Methylthio)pentylmalic acid (R08634, EC 4.2.1.170). Catalysed by 3-isopropylmalate/(R)-2-methylmalate dehydratase large subunit: BleG1_2630.
2-(6'-Methylthio)hexylmalic acid <=> 3-(6'-Methylthio)hexylmalic acid (R08641, EC 4.2.1.170). Catalysed by 3-isopropylmalate/(R)-2-methylmalate dehydratase large subunit: BleG1_2630.
2-(7'-Methylthio)heptylmalic acid <=> 3-(7'-Methylthio)heptylmalic acid (R08645, EC 4.2.1.170). Catalysed by 3-isopropylmalate/(R)-2-methylmalate dehydratase large subunit: BleG1_2630.

## Modules complete in this genome
Valine/isoleucine biosynthesis, pyruvate => valine / 2-oxobutanoate => isoleucine (M00019)
Ornithine biosynthesis, glutamate => ornithine (M00028)
Ectoine biosynthesis, aspartate => ectoine (M00033)
Citrate cycle, first carbon oxidation, oxaloacetate => 2-oxoglutarate (M00010)
Citrate cycle, second carbon oxidation, 2-oxoglutarate => oxaloacetate (M00011)
Leucine biosynthesis, 2-oxoisovalerate => 2-oxoisocaproate (M00432)
Pyruvate oxidation, pyruvate => acetyl-CoA (M00307)
